# Cardiolipin Biosynthesis CL(i-12:0/13:0/21:0/21:0) (SMP0669647)

Organism: Rattus norvegicus
Category: Metabolite Pathway / Metabolic
Propagated by homology from SMP0228024

## Description
Cardiolipin (CL) is an important component of the inner mitochondrial membrane where it constitutes about 20% of the total lipid composition. It is essential for the optimal function of numerous enzymes that are involved in mitochondrial energy metabolism (Wikipedia). Cardiolipin biosynthesis occurs mainly in the mitochondria, but there also exists an alternative synthesis route for CDP-diacylglycerol that takes place in the endoplasmic reticulum. This second route may supplement this pathway. All membrane-localized enzymes are coloured dark green in the image. First, dihydroxyacetone phosphate (or glycerone phosphate) from glycolysis is used by the cytosolic enzyme glycerol-3-phosphate dehydrogenase [NAD(+)] to synthesize sn-glycerol 3-phosphate. Second, the mitochondrial outer membrane enzyme glycerol-3-phosphate acyltransferase esterifies an acyl-group to the sn-1 position of sn-glycerol 3-phosphate to form 1-acyl-sn-glycerol 3-phosphate (lysophosphatidic acid or LPA). Third, the enzyme 1-acyl-sn-glycerol-3-phosphate acyltransferase converts LPA into phosphatidic acid (PA or 1,2-diacyl-sn-glycerol 3-phosphate) by esterifying an acyl-group to the sn-2 position of the glycerol backbone. PA is then transferred to the inner mitochondrial membrane to continue cardiolipin synthesis. Fourth, magnesium-dependent phosphatidate cytidylyltransferase catalyzes the conversion of PA into CDP-diacylglycerol. Fifth, CDP-diacylglycerol--glycerol-3-phosphate 3-phosphatidyltransferase synthesizes phosphatidylglycerophosphate (PGP). Sixth, phosphatidylglycerophosphatase and protein-tyrosine phosphatase dephosphorylates PGP to form phosphatidylglycerol (PG). Last, cardiolipin synthase catalyzes the synthesis of cardiolipin by transferring a phosphatidyl group from a second CDP-diacylglycerol to PG. It requires a divalent metal cation cofactor.

## References
PMID 15057822, PMID 22673903, PMID 15489334, PMID 15632090